Glyoxylate and dicarboxylate metabolism in Bacillus cereus (strain Q1)
Subsystem of Path2Models BMID000000140818, a genome-scale metabolic model of Bacillus cereus (strain Q1). It holds 31 reactions and 51 genes.
The model assigns no subsystems; reactions are grouped by the KEGG pathway of their KEGG reaction, so a group may be only a fragment of its pathway. Arrows are two-way because the pipeline did not curate directions.

reaction | equation | compartment | EC | gene rule | PMID
isocitrate hydro-lyase (cis-aconitate-forming) | H2O + cis-aconitate(3-) ⇌ isocitrate(3-) | intracellular | 4.2.1.3 | BCQ_3408 | -
isocitrate glyoxylate-lyase (succinate-forming) | isocitrate(3-) ⇌ succinate(2-) + glyoxylate | intracellular | 4.1.3.1 | BCQ_1192 | -
acetyl-CoA:glyoxylate C-acetyltransferase (thioester-hydrolysing, carboxymethyl-forming) | H2O + acetyl-CoA(4-) + glyoxylate ⇌ H(+) + CoA + (S)-malate | intracellular | 2.3.3.9, 4.1.3.2 | BCQ_1191 or MetaCyc_GJ7M_1178_MONOMER | -
(S)-malate:NAD+ oxidoreductase | H(+) + NADH(2-) + oxaloacetate ⇌ NAD(+) + (S)-malate | intracellular | 1.1.1.299, 1.1.1.37, 1.1.1.38 | BCQ_4396 | -
(S)-Malate:CoA ligase (ADP-forming) | CoA + ATP + (S)-malate ⇌ (S)-malyl-CoA + ADP + phosphate | intracellular | 6.2.1.9 | MetaCyc_GJ7M_3608_MONOMER | -
(3S)-3-carboxy-3-hydroxypropanoyl-CoA glyoxylate-lyase (acetyl-CoA-forming) | acetyl-CoA(4-) + glyoxylate ⇌ (S)-malyl-CoA | intracellular | 4.1.3.24 | - | -
Formate:NAD+ oxidoreductase | formate + NAD(+) ⇌ NADH(2-) + CO(2) | intracellular | 1.2.1.2 | BCQ_0655 or BCQ_3367 or MetaCyc_GJ7M_3354_MONOMER | -
glycine synthase | glycine + (6S)-5,6,7,8-tetrahydrofolate + NAD(+) ⇌ NADH(2-) + CO(2) + NH4(+) + (6R)-5,10-methylenetetrahydrofolate | intracellular | 1.4.4.2, 1.8.1.4, 2.1.2.10 | BCQ_4808 or BCQ_4012 or MetaCyc_GJ7M_4000_MONOMER | -
Formate:ferricytochrome-b1 oxidoreductase | H(+) + CO(2) + ferrocytochrome b1 ⇌ formate + ferricytochrome b1 | intracellular | 1.2.2.1 | MetaCyc_GJ7M_3354_MONOMER | -
N-Formyl-L-kynurenine amidohydrolase | H(+) + L-kynurenine zwitterion + formate ⇌ N-formyl-L-kynurenine zwitterion + H2O | intracellular | 3.5.1.9 | BCQ_2599 | -
Formamide amidohydrolase | formamide + H2O ⇌ NH4(+) + formate | intracellular | 3.5.1.49 | BCQ_3727 or MetaCyc_GJ7M_2459_MONOMER or MetaCyc_GJ7M_3715_MONOMER | -
10-Formyltetrahydrofolate amidohydrolase | H2O + 10-formyltetrahydrofolate(2-) ⇌ H(+) + formate + (6S)-5,6,7,8-tetrahydrofolate | intracellular | 3.5.1.10 | - | -
5,10-Methylenetetrahydrofolate:glycine hydroxymethyltransferase | (6R)-5,10-methylenetetrahydrofolate + H2O + glycine ⇌ L-serine + (6S)-5,6,7,8-tetrahydrofolate | intracellular | 2.1.2.1 | BCQ_5156 or BCQ_4012 or MetaCyc_GJ7M_5143_MONOMER | -
L-Serine:glyoxylate aminotransferase | L-serine + glyoxylate ⇌ glycine + 3-hydroxypyruvate | intracellular | 2.6.1.45 | BCQ_5156 | -
D-Glycerate:NADP+ 2-oxidoreductase | H(+) + 3-hydroxypyruvate + NADPH ⇌ D-glycerate + NADP(+) | intracellular | 1.1.1.79, 1.1.1.81, 1.1.1.92 | MetaCyc_GJ7M_4712_MONOMER | -
ATP:(R)-glycerate 3-phosphotransferase | H(+) + 3-phospho-D-glycerate + ADP ⇌ D-glycerate + ATP | intracellular | 2.7.1.31 | BCQ_0178 or MetaCyc_GJ7M_174_MONOMER | -
(R)-Glycerate:NAD+ oxidoreductase | H(+) + NADH(2-) + 2-hydroxy-3-oxopropanoate ⇌ D-glycerate + NAD(+) | intracellular | 1.1.1.-, 1.1.1.60 | MetaCyc_GJ7M_3820_MONOMER | -
(R)-Glycerate:NADP+ oxidoreductase | H(+) + 2-hydroxy-3-oxopropanoate + NADPH ⇌ D-glycerate + NADP(+) | intracellular | 1.1.1.60 | MetaCyc_GJ7M_3820_MONOMER | -
(R)-3-Hydroxybutanoyl-CoA:NADP+ oxidoreductase | H(+) + acetoacetyl-CoA(4-) + NADPH ⇌ (R)-3-hydroxybutanoyl-CoA(4-) + NADP(+) | intracellular | 1.1.1.36 | BCQ_1389 | -
(3R)-3-Hydroxybutanoyl-CoA hydro-lyase | H2O + crotonoyl-CoA(4-) ⇌ (R)-3-hydroxybutanoyl-CoA(4-) | intracellular | 1.1.1.36, 4.2.1.55 | - | -
glycolate:NADP+ oxidoreductase | H(+) + NADPH + glyoxylate ⇌ glycolate + NADP(+) | intracellular | 1.1.1.26, 1.1.1.79 | BCQ_1369 or BCQ_1370 | -
Glycolate:oxygen 2-oxidoreductase | hydrogen peroxide + glyoxylate ⇌ glycolate + dioxygen | intracellular | 1.1.3.-, 1.1.3.15 | BCQ_1369 or BCQ_1370 or MetaCyc_GJ7M_3298_MONOMER | -
2-Phosphoglycolate phosphohydrolase | H2O + 2-phosphonatoglycolate(3-) ⇌ glycolate + phosphate | intracellular | 3.1.3.18 | BCQ_0375 or BCQ_2158 or BCQ_2169 or MetaCyc_GJ7M_2156_MONOMER | -
Glycolate:NAD+ oxidoreductase | H(+) + NADH(2-) + glyoxylate ⇌ glycolate + NAD(+) | intracellular | 1.1.1.26, 1.1.1.29, 1.1.1.79 | BCQ_1369 or BCQ_1370 | -
glycolate:acceptor 2-oxidoreductase | AH2 + glyoxylate ⇌ glycolate + an oxidized electron acceptor | intracellular | 1.1.99.14 | BCQ_1369 or BCQ_1370 or MetaCyc_GJ7M_3298_MONOMER | -
hydrogen-peroxide:hydrogen-peroxide oxidoreductase | 2 H2O + dioxygen ⇌ 2 hydrogen peroxide | intracellular | 1.11.1.21, 1.11.1.6 | BCQ_0929 or BCQ_1216 or BCQ_2836 or BCQ_2965 or MetaCyc_GJ7M_916_MONOMER or MetaCyc_GJ7M_1203_MONOMER or MetaCyc_GJ7M_2823_MONOMER or MetaCyc_GJ7M_2952_MONOMER | -
L-Glutamate:ammonia ligase (ADP-forming) | H(+) + L-glutamine zwitterion + ADP + phosphate ⇌ NH4(+) + ATP + L-glutamate | intracellular | 6.3.1.2 | BCQ_3498 or BCQ_0528 or BCQ_2956 or MetaCyc_GJ7M_3485_MONOMER | -
L-glutamate:ferredoxin oxidoreductase (transaminating) | 2 H(+) + 2 reduced ferredoxin + 2-oxoglutarate + L-glutamine zwitterion ⇌ 2 oxidized ferredoxin + 2 L-glutamate | intracellular | 1.4.7.1 | MetaCyc_GJ7M_3433_MONOMER | -
citrate hydro-lyase (cis-aconitate-forming) | H2O + cis-aconitate(3-) ⇌ citrate | intracellular | 4.2.1.3, 4.2.1.4 | BCQ_3408 or MetaCyc_GJ7M_3395_MONOMER | -
acetyl-CoA:oxaloacetate C-acetyltransferase (thioester-hydrolysing) | H2O + acetyl-CoA(4-) + oxaloacetate ⇌ H(+) + CoA + citrate | intracellular | 2.3.3.1, 2.3.3.3, 4.1.3.7 | BCQ_2275 or BCQ_4398 or MetaCyc_GJ7M_2262_MONOMER or MetaCyc_GJ7M_4386_MONOMER | -
Acetyl-CoA:acetyl-CoA C-acetyltransferase | CoA + acetoacetyl-CoA(4-) ⇌ 2 acetyl-CoA(4-) | intracellular | 2.3.1.16, 2.3.1.9 | BCQ_3424 or BCQ_3813 or BCQ_5185 | -

Genes: BCQ_3408, MetaCyc_GJ7M_3395_MONOMER, BCQ_2275, BCQ_4398, MetaCyc_GJ7M_2262_MONOMER, MetaCyc_GJ7M_4386_MONOMER, BCQ_4396, BCQ_3424, BCQ_3813, BCQ_5185, BCQ_3498, BCQ_0528, BCQ_2956, MetaCyc_GJ7M_3485_MONOMER, BCQ_0178, MetaCyc_GJ7M_174_MONOMER, BCQ_5156, BCQ_4012, MetaCyc_GJ7M_5143_MONOMER, BCQ_2599, BCQ_1191, MetaCyc_GJ7M_1178_MONOMER, BCQ_1192, BCQ_3727, MetaCyc_GJ7M_2459_MONOMER, MetaCyc_GJ7M_3715_MONOMER, BCQ_1369, BCQ_1370, MetaCyc_GJ7M_3298_MONOMER, BCQ_0655, BCQ_3367, MetaCyc_GJ7M_3354_MONOMER, BCQ_0375, BCQ_2158, BCQ_2169, MetaCyc_GJ7M_2156_MONOMER, BCQ_1389, BCQ_4808, MetaCyc_GJ7M_4000_MONOMER, BCQ_0929, BCQ_1216, BCQ_2836, BCQ_2965, MetaCyc_GJ7M_916_MONOMER, MetaCyc_GJ7M_1203_MONOMER, MetaCyc_GJ7M_2823_MONOMER, MetaCyc_GJ7M_2952_MONOMER, MetaCyc_GJ7M_3820_MONOMER, MetaCyc_GJ7M_3433_MONOMER, MetaCyc_GJ7M_4712_MONOMER, MetaCyc_GJ7M_3608_MONOMER